Organism: Saccharomyces cerevisiae S288C
Source: YMDB

Proteins:
Probable 1-acyl-sn-glycerol-3-phosphate acyltransferase (SLC1, YDL052C, P33333); Glycerol-3-phosphate O-acyltransferase 1 (GPT1, YBL011W, P32784); Glycerol-3-phosphate O-acyltransferase 2 (GPT2, YKR067W, P36148); Lysophospholipid acyltransferase (ALE1, YOR175C, Q08548); CDP-diacylglycerol--glycerol-3-phosphate 3-phosphatidyltransferase (PGS1, YCL004W, P25578); Phosphatidate cytidylyltransferase (CDS1, YBR029C, P38221); Cardiolipin synthase (CRD1, YDL142C, Q07560); Lipase 5 (TGL5, YOR081C, Q12043); Lipase 4 (TGL4, YKR089C, P36165); Phosphatidylglycerophosphatase GEP4, mitochondrial (GEP4, YHR100C, P38812); Taz1p (N1NWI7); Cld1p (N1P9W4); Mitochondrial distribution and morphology protein 35 (MDM35, YKL053C-A, O60200); Mitochondrial distribution and morphology protein 10 (MDM10, YAL010C, P18409); Maintenance of mitochondrial morphology protein 1 (MMM1, YLL006W, P41800); Mitochondrial distribution and morphology protein 34 (MDM34, YGL219C, P53083); Phosphatidate cytidylyltransferase, mitochondrial (TAM41, YGR046W, P53230); Protein UPS1, mitochondrial (UPS1, YLR193C, Q05776); Lysophosphatidic acid:oleoyl-CoA acyltransferase 1 (LOA1, YPR139C, Q06508); Mitochondrial distribution and morphology protein 12 (MDM12, YOL009C, Q92328)

Metabolites:
Coenzyme A; Glycerol 3-phosphate; Pyrophosphate; LPA(16:0/0:0); Cytidine triphosphate; Palmityl-CoA; Dihydroxyacetone phosphate; Cytidine monophosphate; NADPH; NADP; hexadec-2-enoyl-CoA; palmitoyl-CoA; hydron; water; phosphate; PA(16:0/16:1(9Z)); CL(14:0/14:1(11Z)/16:1(9Z)/22:0); 1-MLCL(0:0/16:0/16:0/16:0); 2-MLCL(16:0/16:0/16:0/0:0); CDP-DG(14:0/14:1(11Z)); CDP-DG(16:1(9Z)/22:0); PA(14:0/14:1(11Z)); PGP(16:0/16:0); PG(16:0/16:0); Glycerone phosphate

Reactions of these enzymes among the pathway's metabolites:
1. PA(14:0/14:1(11Z)) + Hydrogen Ion + Cytidine triphosphate => Pyrophosphate + CDP-DG(14:0/14:1(11Z)); enzyme: Phosphatidate cytidylyltransferase (CDS1), Phosphatidate cytidylyltransferase, mitochondrial (TAM41)
2. CDP-DG(14:0/14:1(11Z)) + Glycerol 3-phosphate => PGP(16:0/16:0) + Hydrogen Ion + Cytidine monophosphate; enzyme: CDP-diacylglycerol--glycerol-3-phosphate 3-phosphatidyltransferase (PGS1)
3. PGP(16:0/16:0) + water => phosphate + PG(16:0/16:0); enzyme: Phosphatidylglycerophosphatase GEP4, mitochondrial (GEP4)
4. PG(16:0/16:0) + CDP-DG(16:1(9Z)/22:0) => Cytidine monophosphate + Hydrogen Ion + CL(14:0/14:1(11Z)/16:1(9Z)/22:0); enzyme: Cardiolipin synthase (CRD1)
5. CL(14:0/14:1(11Z)/16:1(9Z)/22:0) => 1-MLCL(0:0/16:0/16:0/16:0); enzyme: Cld1p (N1P9W4)
6. 2-MLCL(16:0/16:0/16:0/0:0) => CL(14:0/14:1(11Z)/16:1(9Z)/22:0); enzyme: Taz1p (N1NWI7)

Pathway: Cardiolipin Biosynthesis CL(14:0/14:1(11Z)/16:1(9Z)/22:0) (PW008384)